Glycine, serine and threonine metabolism in an organism or community that the file does not name
Subsystem of AAA023J06_SEED_model (celawson87/reverseEcology), a genome-scale metabolic model of an organism or community that the file does not name. It holds 10 reactions and 9 genes.
The model file names no subsystems; reactions are grouped by the subsystem or pathway that their identifiers have in BiGG, VMH, KEGG or MetaCyc, so a group may be only a fragment of its pathway.

reaction | equation | compartment | EC | gene rule | PMID
3-Phospho-D-glycerate:NAD+ 2-oxidoreductase | NAD + 3-Phosphoglycerate <-> H+ + NADH + 3-Phosphonooxypyruvate | cytosol_0 | 1.1.1.95 | kb|g.261661.CDS.642 or kb|g.261661.CDS.640 | -
Aminoacetone:oxygen oxidoreductase(deaminating)(flavin-containing) | H2O + Aminoacetone + O2 -> NH3 + 2-Oxopropanal + H2O2 | cytosol_0 | 1.4.3.21 | kb|g.261661.CDS.164 | -
ATP:L-aspartate 4-phosphotransferase | H+ + ATP + L-Aspartate <-> 4-Phospho-L-aspartate + ADP | cytosol_0 | 2.7.2.4 | kb|g.261661.CDS.582 | -
L-Aspartate-4-semialdehyde:NADP+ oxidoreductase (phosphorylating) | 4-Phospho-L-aspartate + NADPH -> NADP + L-Aspartate4-semialdehyde + Phosphate | cytosol_0 | 1.2.1.11 | kb|g.261661.CDS.581 | -
choline dehydrogenase | NAD + Choline <-> H+ + NADH + Betaine aldehyde | cytosol_0 | 1.1.1.1 | kb|g.261661.CDS.166 | -
p-cumic alcohol:NAD+ oxidoreductase | H2O + NAD + Betaine aldehyde -> 2 H+ + BET + NADH | cytosol_0 | 1.2.1.8 | kb|g.261661.CDS.170 | -
p-Cumic alcohol:NADP+ oxidoreductase | NADP + H2O + Betaine aldehyde -> 2 H+ + BET + NADPH | cytosol_0 | 1.2.1.8 | kb|g.261661.CDS.170 | -
glycine:lipoylprotein oxidoreductase (decarboxylating and | H+ + Lipoylprotein + Glycine -> CO2 + S-Aminomethyldihydrolipoylprotein | cytosol_0 | 1.4.4.2 | kb|g.261661.CDS.529 | -
S-aminomethyldihydrolipoylprotein:(6S)-tetrahydrofolate | Tetrahydrofolate + S-Aminomethyldihydrolipoylprotein -> NH3 + 5-10-Methylenetetrahydrofolate + Dihydrolipolprotein | cytosol_0 | 2.1.2.10 | kb|g.261661.CDS.523 and unknown gene | -
dihydrolipoylprotein:NAD+ oxidoreductase | NAD + Dihydrolipolprotein <-> H+ + NADH + Lipoylprotein | cytosol_0 | 1.8.1.4 | (kb|g.261661.CDS.523 and unknown genes or (kb|g.261661.CDS.523 and kb|g.261661.CDS.529) | -

Genes: kb|g.261661.CDS.642, kb|g.261661.CDS.640, kb|g.261661.CDS.529, kb|g.261661.CDS.164, kb|g.261661.CDS.170, kb|g.261661.CDS.582, kb|g.261661.CDS.523, kb|g.261661.CDS.581, kb|g.261661.CDS.166